Phenylalanine metabolism in an organism or community that the file does not name
Subsystem of Psychrobacter_sp_S40_bc35_testmultiplegenomes (TheMEMOLab/SalmonMicrobialGenomeAtlas_SMGA), a genome-scale metabolic model of an organism or community that the file does not name. It holds 6 reactions and 15 genes.
The model file names no subsystems; reactions are grouped by the subsystem or pathway that their identifiers have in BiGG, VMH, KEGG or MetaCyc, so a group may be only a fragment of its pathway.

- NAD+ + CoA + Acetaldehyde <=> H+ + NADH + Acetyl-CoA in the cytosol. acetaldehyde NAD plus oxidoreductase CoA acetylating (EC 1.2.1.10), encoded by Psychrobacter_sp._S40_bc35__testmultiplegenomes.RAST.CDS.2465 or Psychrobacter_sp._S40_bc35__testmultiplegenomes.RAST.CDS.2256.
- 5 H+ + Acetyl-CoA + Succinyl-CoA => CoA + 3-Oxoadipyl-CoA in the cytosol. Succinyl CoA acetyl CoA C acyltransferase (EC 2.3.1.-, 2.3.1.16, 2.3.1.174), encoded by Psychrobacter_sp._S40_bc35__testmultiplegenomes.RAST.CDS.2281.
- 4 H+ + NAD+ + (3S)-3-Hydroxyadipyl-CoA <=> NADH + 3-Oxoadipyl-CoA in the cytosol. S 3 hydroxyacyl CoA NAD plus oxidoreductase (EC 1.1.1.157, 1.1.1.35), encoded by (Psychrobacter_sp._S40_bc35__testmultiplegenomes.RAST.CDS.2280 or Psychrobacter_sp._S40_bc35__testmultiplegenomes.RAST.CDS.1918 or Psychrobacter_sp._S40_bc35__testmultiplegenomes.RAST.CDS.616) and Psychrobacter_sp._S40_bc35__testmultiplegenomes.RAST.CDS.1918.
- 2-Oxoglutarate + L-Phenylalanine <=> L-Glutamate + Phenylpyruvate in the cytosol. L Phenylalanine 2 oxoglutarate aminotransferase (EC 2.6.1.1, 2.6.1.5, 2.6.1.57), encoded by Psychrobacter_sp._S40_bc35__testmultiplegenomes.RAST.CDS.2644 or (Psychrobacter_sp._S40_bc35__testmultiplegenomes.RAST.CDS.2058 or Psychrobacter_sp._S40_bc35__testmultiplegenomes.RAST.CDS.2057) or (Psychrobacter_sp._S40_bc35__testmultiplegenomes.RAST.CDS.2672 and Psychrobacter_sp._S40_bc35__testmultiplegenomes.RAST.CDS.576) or (Psychrobacter_sp._S40_bc35__testmultiplegenomes.RAST.CDS.2798 or Psychrobacter_sp._S40_bc35__testmultiplegenomes.RAST.CDS.2042).
- O2 + Phenylpyruvate => CO2 + 2-Hydroxyphenylacetate in the cytosol. Phenylpyruvate oxygen oxidoreductase hydroxylating decarboxylating (EC 1.13.11.27), encoded by Psychrobacter_sp._S40_bc35__testmultiplegenomes.RAST.CDS.2642.
- O2 + L-Phenylalanine + Tetrahydrobiopterin => H2O + L-Tyrosine + 6,7-Dihydrobiopterin in the cytosol. L Phenylalanine tetrahydrobiopterin oxygen oxidoreductase 4 hydroxylating (EC 1.14.16.1), encoded by Psychrobacter_sp._S40_bc35__testmultiplegenomes.RAST.CDS.2641.